# Biosynthesis of secondary metabolites - Limosilactobacillus reuteri subsp. reuteri DSM 20016
KEGG pathway lre01110
Organism: Limosilactobacillus reuteri subsp. reuteri DSM 20016 (Prokaryotes > Bacteria > Bacilli > Limosilactobacillus)
Derived from the reference map by orthology, which does not show that the pathway is active here.
Class: Pathway map

Riboflavin biosynthesis, plants and bacteria, GTP => riboflavin/FMN/FAD (module M00125, complete in this genome):
1. GTP <=> 2,5-Diamino-6-(5-phospho-D-ribosylamino)pyrimidin-4(3H)-one. GTP + 4 H2O <=> Formate + 2,5-Diamino-6-(5-phospho-D-ribosylamino)pyrimidin-4(3H)-one + 2 Orthophosphate (R00425, EC 3.5.4.25). Catalysed by 3,4-dihydroxy 2-butanone 4-phosphate synthase / GTP cyclohydrolase II: Lreu_0880.
2. 2,5-Diamino-6-(5-phospho-D-ribosylamino)pyrimidin-4(3H)-one <=> 5-Amino-6-(5'-phosphoribosylamino)uracil. 2,5-Diamino-6-(5-phospho-D-ribosylamino)pyrimidin-4(3H)-one + H2O <=> 5-Amino-6-(5'-phosphoribosylamino)uracil + Ammonia (R03459, EC 3.5.4.26). Catalysed by diaminohydroxyphosphoribosylaminopyrimidine deaminase / 5-amino-6-(5-phosphoribosylamino)uracil reductase: Lreu_0878.
3. 5-Amino-6-(5'-phosphoribosylamino)uracil <=> 5-Amino-6-(5'-phospho-D-ribitylamino)uracil. 5-Amino-6-(5'-phospho-D-ribitylamino)uracil + NADP+ <=> 5-Amino-6-(5'-phosphoribosylamino)uracil + NADPH + H+ (R03458, EC 1.1.1.193). Catalysed by diaminohydroxyphosphoribosylaminopyrimidine deaminase / 5-amino-6-(5-phosphoribosylamino)uracil reductase: Lreu_0878.
4. 5-Amino-6-(5'-phospho-D-ribitylamino)uracil <=> 5-Amino-6-(1-D-ribitylamino)uracil. 5-Amino-6-(5'-phospho-D-ribitylamino)uracil + H2O <=> 5-Amino-6-(1-D-ribitylamino)uracil + Orthophosphate (R07280, EC 3.1.3.104). Catalysed by 5-amino-6-(5-phospho-D-ribitylamino)uracil phosphatase: Lreu_0900.
5. New starting compound: D-Ribulose 5-phosphate <=> L-3,4-Dihydroxybutan-2-one 4-phosphate. D-Ribulose 5-phosphate <=> L-3,4-Dihydroxybutan-2-one 4-phosphate + Formate (R07281, EC 4.1.99.12). Catalysed by 3,4-dihydroxy 2-butanone 4-phosphate synthase / GTP cyclohydrolase II: Lreu_0880.
6. 5-Amino-6-(1-D-ribitylamino)uracil + L-3,4-Dihydroxybutan-2-one 4-phosphate <=> 6,7-Dimethyl-8-(D-ribityl)lumazine. 5-Amino-6-(1-D-ribitylamino)uracil + L-3,4-Dihydroxybutan-2-one 4-phosphate <=> 6,7-Dimethyl-8-(D-ribityl)lumazine + 2 H2O + Orthophosphate (R04457, EC 2.5.1.78). Catalysed by 6,7-dimethyl-8-ribityllumazine synthase: Lreu_0881.
7. 6,7-Dimethyl-8-(D-ribityl)lumazine <=> Riboflavin. 2 6,7-Dimethyl-8-(D-ribityl)lumazine <=> Riboflavin + 5-Amino-6-(1-D-ribitylamino)uracil (R00066, EC 2.5.1.9). Catalysed by riboflavin synthase: Lreu_0879.
8. Riboflavin <=> FMN. ATP + Riboflavin <=> ADP + FMN (R00549, EC 2.7.1.26). Catalysed by riboflavin kinase / FMN adenylyltransferase: Lreu_0702.
9. FMN <=> FAD. ATP + FMN <=> Diphosphate + FAD (R00161, EC 2.7.7.2). Catalysed by riboflavin kinase / FMN adenylyltransferase: Lreu_0702.

C10-C20 isoprenoid biosynthesis, bacteria (module M00364, complete in this genome):
1. Dimethylallyl diphosphate + Isopentenyl diphosphate <=> Geranyl diphosphate. Dimethylallyl diphosphate + Isopentenyl diphosphate <=> Diphosphate + Geranyl diphosphate (R01658, EC 2.5.1.1). Catalysed by geranylgeranyl diphosphate synthase, type II: Lreu_1181.
2. Geranyl diphosphate + Isopentenyl diphosphate <=> trans,trans-Farnesyl diphosphate. Geranyl diphosphate + Isopentenyl diphosphate <=> Diphosphate + trans,trans-Farnesyl diphosphate (R02003, EC 2.5.1.10). Catalysed by geranylgeranyl diphosphate synthase, type II: Lreu_1181.
3. trans,trans-Farnesyl diphosphate + Isopentenyl diphosphate <=> Geranylgeranyl diphosphate. trans,trans-Farnesyl diphosphate + Isopentenyl diphosphate <=> Diphosphate + Geranylgeranyl diphosphate (R02061, EC 2.5.1.29). Catalysed by geranylgeranyl diphosphate synthase, type II: Lreu_1181.

Cysteine biosynthesis, serine => cysteine (module M00021, complete in this genome):
1. L-Serine <=> O-Acetyl-L-serine. L-Serine + Acetyl-CoA <=> O-Acetyl-L-serine + CoA (R00586, EC 2.3.1.30). Catalysed by serine O-acetyltransferase: Lreu_1791.
2. O-Acetyl-L-serine + Hydrogen sulfide <=> L-Cysteine. O-Acetyl-L-serine + Hydrogen sulfide <=> L-Cysteine + Acetate (R00897, EC 2.5.1.47). Catalysed by cysteine synthase: Lreu_1553, Lreu_1792.

Lysine biosynthesis, DAP aminotransferase pathway, aspartate => lysine (module M00527, partly present):
1. L-Aspartate <=> 4-Phospho-L-aspartate. ATP + L-Aspartate <=> ADP + 4-Phospho-L-aspartate (R00480, EC 2.7.2.4). Catalysed by aspartate kinase: Lreu_0611.
2. 4-Phospho-L-aspartate <=> L-Aspartate 4-semialdehyde. L-Aspartate 4-semialdehyde + Orthophosphate + NADP+ <=> 4-Phospho-L-aspartate + NADPH + H+ (R02291, EC 1.2.1.11). Catalysed by aspartate-semialdehyde dehydrogenase: Lreu_0618.
3. L-Aspartate 4-semialdehyde <=> (2S,4S)-4-Hydroxy-2,3,4,5-tetrahydrodipicolinate. L-Aspartate 4-semialdehyde + Pyruvate <=> (2S,4S)-4-Hydroxy-2,3,4,5-tetrahydrodipicolinate + H2O (R10147, EC 4.3.3.7). Catalysed by 4-hydroxy-tetrahydrodipicolinate synthase: Lreu_0615.
4. (2S,4S)-4-Hydroxy-2,3,4,5-tetrahydrodipicolinate <=> 2,3,4,5-Tetrahydrodipicolinate. 2,3,4,5-Tetrahydrodipicolinate + NAD+ + H2O <=> (2S,4S)-4-Hydroxy-2,3,4,5-tetrahydrodipicolinate + NADH + H+ (R04198, EC 1.17.1.8). Catalysed by 4-hydroxy-tetrahydrodipicolinate reductase: Lreu_0616. Alternatively: 2,3,4,5-Tetrahydrodipicolinate + NADP+ + H2O <=> (2S,4S)-4-Hydroxy-2,3,4,5-tetrahydrodipicolinate + NADPH + H+ (R04199, EC 1.17.1.8). Catalysed by 4-hydroxy-tetrahydrodipicolinate reductase: Lreu_0616.
5. 2,3,4,5-Tetrahydrodipicolinate <=> LL-2,6-Diaminoheptanedioate. Reaction R07613. No gene is listed for this step.
6. LL-2,6-Diaminoheptanedioate <=> meso-2,6-Diaminoheptanedioate (R02735, EC 5.1.1.7). Catalysed by diaminopimelate epimerase: Lreu_0610.
7. meso-2,6-Diaminoheptanedioate <=> L-Lysine. meso-2,6-Diaminoheptanedioate <=> L-Lysine + CO2 (R00451, EC 4.1.1.20). Catalysed by diaminopimelate decarboxylase: Lreu_0612.

Siroheme biosynthesis, glutamyl-tRNA => siroheme (module M00846, partly present):
1. L-Glutamyl-tRNA(Glu) <=> (S)-4-Amino-5-oxopentanoate. L-Glutamyl-tRNA(Glu) + NADPH + H+ <=> (S)-4-Amino-5-oxopentanoate + tRNA(Glu) + NADP+ (R04109, EC 1.2.1.70). Catalysed by glutamyl-tRNA reductase: Lreu_1703.
2. (S)-4-Amino-5-oxopentanoate <=> 5-Aminolevulinate. 5-Aminolevulinate <=> (S)-4-Amino-5-oxopentanoate (R02272, EC 5.4.3.8). Catalysed by glutamate-1-semialdehyde 2,1-aminomutase: Lreu_1700.
3. 5-Aminolevulinate <=> Porphobilinogen. 2 5-Aminolevulinate <=> Porphobilinogen + 2 H2O (R00036, EC 4.2.1.24). Catalysed by porphobilinogen synthase: Lreu_1701.
4. Porphobilinogen <=> Hydroxymethylbilane. 4 Porphobilinogen + H2O <=> Hydroxymethylbilane + 4 Ammonia (R00084, EC 2.5.1.61). Catalysed by hydroxymethylbilane synthase: Lreu_1702.
5. Hydroxymethylbilane <=> Uroporphyrinogen III. Hydroxymethylbilane <=> Uroporphyrinogen III + H2O (R03165, EC 4.2.1.75). Catalysed by uroporphyrinogen III methyltransferase / synthase: Lreu_1712.
6. Uroporphyrinogen III <=> Precorrin 2. 2 S-Adenosyl-L-methionine + Uroporphyrinogen III <=> 2 S-Adenosyl-L-homocysteine + Precorrin 2 (R03194, EC 2.1.1.107). Catalysed by uroporphyrinogen III methyltransferase / synthase: Lreu_1712.
7. Precorrin 2 <=> Sirohydrochlorin. Precorrin 2 + NAD+ <=> Sirohydrochlorin + NADH + H+ (R03947, EC 1.3.1.76). Catalysed by precorrin-2 dehydrogenase: Lreu_1704.
8. Sirohydrochlorin <=> Siroheme. Reaction R02864. No gene is listed for this step.

C5 isoprenoid biosynthesis, mevalonate pathway (module M00095, partly present):
1. Acetyl-CoA <=> Acetoacetyl-CoA. 2 Acetyl-CoA <=> CoA + Acetoacetyl-CoA (R00238, EC 2.3.1.9). Catalysed by acetyl-CoA C-acetyltransferase: Lreu_0052.
2. Acetoacetyl-CoA + Acetyl-CoA <=> (S)-3-Hydroxy-3-methylglutaryl-CoA. (S)-3-Hydroxy-3-methylglutaryl-CoA + CoA <=> Acetyl-CoA + H2O + Acetoacetyl-CoA (R01978, EC 2.3.3.10). Catalysed by hydroxymethylglutaryl-CoA synthase: Lreu_0676.
3. (S)-3-Hydroxy-3-methylglutaryl-CoA <=> (R)-Mevalonate. Reaction R02082. No gene is listed for this step.
4. (R)-Mevalonate <=> (R)-5-Phosphomevalonate. ATP + (R)-Mevalonate <=> ADP + (R)-5-Phosphomevalonate (R02245, EC 2.7.1.36). Catalysed by mevalonate kinase: Lreu_0915.
5. (R)-5-Phosphomevalonate <=> (R)-5-Diphosphomevalonate. ATP + (R)-5-Phosphomevalonate <=> ADP + (R)-5-Diphosphomevalonate (R03245, EC 2.7.4.2). Catalysed by phosphomevalonate kinase: Lreu_0913.
6. (R)-5-Diphosphomevalonate <=> Isopentenyl diphosphate. ATP + (R)-5-Diphosphomevalonate <=> ADP + Orthophosphate + Isopentenyl diphosphate + CO2 (R01121, EC 4.1.1.33). Catalysed by diphosphomevalonate decarboxylase: Lreu_0914.
7. Isopentenyl diphosphate <=> Dimethylallyl diphosphate (R01123, EC 5.3.3.2). Catalysed by isopentenyl-diphosphate Delta-isomerase: Lreu_0912.

Menaquinone biosynthesis, chorismate (+ polyprenyl-PP) => menaquinol (module M00116, partly present):
1. Chorismate <=> Isochorismate. Reaction R01717. No gene is listed for this step.
2. Isochorismate <=> 2-Succinyl-5-enolpyruvyl-6-hydroxy-3-cyclohexene-1-carboxylate. Reaction R08165. No gene is listed for this step.
3. 2-Succinyl-5-enolpyruvyl-6-hydroxy-3-cyclohexene-1-carboxylate <=> (1R,6R)-6-Hydroxy-2-succinylcyclohexa-2,4-diene-1-carboxylate. Reaction R08166. No gene is listed for this step.
4. (1R,6R)-6-Hydroxy-2-succinylcyclohexa-2,4-diene-1-carboxylate <=> 2-Succinylbenzoate. Reaction R04031. No gene is listed for this step.
5. 2-Succinylbenzoate <=> 2-Succinylbenzoyl-CoA. ATP + 2-Succinylbenzoate + CoA <=> AMP + Diphosphate + 2-Succinylbenzoyl-CoA (R04030, EC 6.2.1.26). Catalysed by o-succinylbenzoate---CoA ligase: Lreu_0888.
6. 2-Succinylbenzoyl-CoA <=> 1,4-Dihydroxy-2-naphthoyl-CoA. 2-Succinylbenzoyl-CoA <=> 1,4-Dihydroxy-2-naphthoyl-CoA + H2O (R07263, EC 4.1.3.36). Catalysed by naphthoate synthase: Lreu_0887.
7. 1,4-Dihydroxy-2-naphthoyl-CoA <=> 1,4-Dihydroxy-2-naphthoate. 1,4-Dihydroxy-2-naphthoyl-CoA + H2O <=> 1,4-Dihydroxy-2-naphthoate + CoA (R07262, EC 3.1.2.28). Catalysed by 1,4-dihydroxy-2-naphthoyl-CoA hydrolase: Lreu_0886.
8. 1,4-Dihydroxy-2-naphthoate + all-trans-Polyprenyl diphosphate <=> Demethylmenaquinol. all-trans-Polyprenyl diphosphate + 1,4-Dihydroxy-2-naphthoate <=> Demethylmenaquinol + Diphosphate + CO2 (R10757, EC 2.5.1.74). Catalysed by 1,4-dihydroxy-2-naphthoate polyprenyltransferase: Lreu_1083.
9. Demethylmenaquinol <=> Menaquinol. Demethylmenaquinol + S-Adenosyl-L-methionine <=> Menaquinol + S-Adenosyl-L-homocysteine (R09736, EC 2.1.1.163). Catalysed by demethylmenaquinone methyltransferase / 2-methoxy-6-polyprenyl-1,4-benzoquinol methylase: Lreu_1080, Lreu_1556.

Ornithine-ammonia cycle (module M00978, partly present):
1. Ammonia <=> L-Glutamine. ATP + L-Glutamate + Ammonia <=> ADP + Orthophosphate + L-Glutamine (R00253, EC 6.3.1.2). Catalysed by glutamine synthetase: Lreu_1202.
2. L-Glutamine <=> Carbamoyl phosphate. 2 ATP + L-Glutamine + HCO3- + H2O <=> 2 ADP + Orthophosphate + L-Glutamate + Carbamoyl phosphate (R00575, EC 6.3.5.5). Catalysed by carbamoyl-phosphate synthase large subunit: Lreu_0085, Lreu_0931; carbamoyl-phosphate synthase small subunit: Lreu_0086, Lreu_0930.
3. Carbamoyl phosphate <=> L-Citrulline. Carbamoyl phosphate + L-Ornithine <=> Orthophosphate + L-Citrulline (R01398, EC 2.1.3.3). Catalysed by ornithine carbamoyltransferase: Lreu_0425.
4. L-Citrulline <=> N-(L-Arginino)succinate. ATP + L-Citrulline + L-Aspartate <=> AMP + Diphosphate + N-(L-Arginino)succinate (R01954, EC 6.3.4.5). Catalysed by argininosuccinate synthase: Lreu_0731.
5. N-(L-Arginino)succinate <=> L-Arginine. N-(L-Arginino)succinate <=> Fumarate + L-Arginine (R01086, EC 4.3.2.1). Catalysed by argininosuccinate lyase: Lreu_0732.
6. L-Arginine <=> CO2 + Ammonia. Reaction R13308. No gene is listed for this step.

Further reactions:
- (S)-3-Hydroxy-3-methylglutaryl-CoA <=> (R)-Mevalonate. (R)-Mevalonate + CoA + 2 NAD+ <=> (S)-3-Hydroxy-3-methylglutaryl-CoA + 2 NADH + 2 H+ (R02081, EC 1.1.1.88). Catalysed by hydroxymethylglutaryl-CoA reductase: Lreu_0206.
- Pyruvate <=> (S)-2-Acetolactate. (S)-2-Acetolactate + CO2 <=> 2 Pyruvate (R00226, EC 2.2.1.6). Catalysed by acetolactate synthase I/II/III large subunit: Lreu_0132.
- 2-Oxobutanoate <=> (S)-2-Aceto-2-hydroxybutanoate. Pyruvate + 2-Oxobutanoate <=> (S)-2-Aceto-2-hydroxybutanoate + CO2 (R08648, EC 2.2.1.6). Catalysed by acetolactate synthase I/II/III large subunit: Lreu_0132.
- Protoporphyrin <=> Heme. Protoporphyrin + Fe2+ <=> Heme + 2 H+ (R00310, EC 4.98.1.1). Catalysed by protoporphyrin/coproporphyrin ferrochelatase: Lreu_1554.
- Glyoxylate + L-Glutamate <=> 2-Oxoglutarate + Glycine. Glycine + 2-Oxoglutarate <=> Glyoxylate + L-Glutamate (R00372, EC 2.6.1.-). Catalysed by 2-aminoadipate transaminase: Lreu_0310, Lreu_1902.
- Glycine <=> L-Serine. 5,10-Methylenetetrahydrofolate + Glycine + H2O <=> Tetrahydrofolate + L-Serine (R00945, EC 2.1.2.1). Catalysed by glycine hydroxymethyltransferase: Lreu_0455.
- Glycine <=> Ammonia. Glycine + Tetrahydrofolate + NAD+ <=> 5,10-Methylenetetrahydrofolate + Ammonia + CO2 + NADH + H+ (R01221, EC 1.4.1.27). Catalysed by dihydrolipoyl dehydrogenase: Lreu_0634.
- 2-Methoxy-6-all-trans-polyprenyl-1,4-benzoquinol <=> 5-Methoxy-2-methyl-3-(all-trans-polyprenyl)benzene-1,4-diol. S-Adenosyl-L-methionine + 2-Methoxy-6-all-trans-polyprenyl-1,4-benzoquinol <=> S-Adenosyl-L-homocysteine + 5-Methoxy-2-methyl-3-(all-trans-polyprenyl)benzene-1,4-diol (R09737, EC 2.1.1.201). Catalysed by demethylmenaquinone methyltransferase / 2-methoxy-6-polyprenyl-1,4-benzoquinol methylase: Lreu_1080, Lreu_1556.
- D-Fructose 6-phosphate <=> D-Mannose 6-phosphate. D-Mannose 6-phosphate <=> D-Fructose 6-phosphate (R00772, EC 5.3.1.8). Catalysed by mannose-6-phosphate isomerase: Lreu_1575.
- D-Glyceraldehyde 3-phosphate + Pyruvate <=> 1-Deoxy-D-xylulose 5-phosphate. Pyruvate + D-Glyceraldehyde 3-phosphate <=> 1-Deoxy-D-xylulose 5-phosphate + CO2 (R05636, EC 2.2.1.7). Catalysed by 1-deoxy-D-xylulose-5-phosphate synthase: Lreu_0958.
- 4-(Cytidine 5'-diphospho)-2-C-methyl-D-erythritol <=> 2-Phospho-4-(cytidine 5'-diphospho)-2-C-methyl-D-erythritol. 4-(Cytidine 5'-diphospho)-2-C-methyl-D-erythritol + ATP <=> 2-Phospho-4-(cytidine 5'-diphospho)-2-C-methyl-D-erythritol + ADP (R05634, EC 2.7.1.148). Catalysed by 4-diphosphocytidyl-2-C-methyl-D-erythritol kinase: Lreu_0215.
- Anthraniloyl-CoA <=> 2-Methylquinolin-4-ol. Anthraniloyl-CoA + 2 Malonyl-CoA <=> 2-Methylquinolin-4-ol + 3 CO2 + 3 CoA (R12049, EC 2.3.1.-). Catalysed by acyl carrier protein: Lreu_0990, Lreu_1160.
- L-Methionine <=> S-Adenosyl-L-methionine. Orthophosphate + Diphosphate + S-Adenosyl-L-methionine <=> ATP + L-Methionine + H2O (R00177, EC 2.5.1.6). Catalysed by S-adenosylmethionine synthetase: Lreu_1296.
- 2-Dehydropantoate <=> (R)-Pantoate. (R)-Pantoate + NADP+ <=> 2-Dehydropantoate + NADPH + H+ (R02472, EC 1.1.1.169). Catalysed by 2-dehydropantoate 2-reductase: Lreu_0349, Lreu_1867.
- dTDP-glucose <=> dTDP-4-oxo-6-deoxy-D-glucose. dTDP-glucose <=> dTDP-4-oxo-6-deoxy-D-glucose + H2O (R06513, EC 4.2.1.46). Catalysed by dTDP-glucose 4,6-dehydratase: Lreu_1055.
- dTDP-4-dehydro-beta-L-rhamnose <=> dTDP-L-rhamnose. dTDP-L-rhamnose + NADP+ <=> dTDP-4-dehydro-beta-L-rhamnose + NADPH + H+ (R02777, EC 1.1.1.133). Catalysed by dTDP-4-dehydrorhamnose reductase: Lreu_1054.
- L-Glutamate + L-Cysteine => gamma-L-Glutamyl-L-cysteine. ATP + L-Glutamate + L-Cysteine <=> ADP + Orthophosphate + gamma-L-Glutamyl-L-cysteine (R00894, EC 6.3.2.2). Catalysed by glutamate---cysteine ligase: Lreu_0061, Lreu_1395.
- trans,trans-Farnesyl diphosphate <=> di-trans,poly-cis-Undecaprenyl diphosphate. trans,trans-Farnesyl diphosphate + 8 Isopentenyl diphosphate <=> di-trans,poly-cis-Undecaprenyl diphosphate + 8 Diphosphate (R06447, EC 2.5.1.31). Catalysed by undecaprenyl diphosphate synthase: Lreu_0690.
- Acyl-carrier protein + Malonyl-CoA <=> Malonyl-[acyl-carrier protein]. Malonyl-CoA + Acyl-carrier protein <=> CoA + Malonyl-[acyl-carrier protein] (R01626, EC 2.3.1.39). Catalysed by [acyl-carrier-protein] S-malonyltransferase: Lreu_0989.
- Acetyl-CoA <=> Malonyl-CoA. ATP + Acetyl-CoA + HCO3- <=> ADP + Orthophosphate + Malonyl-CoA (R00742, EC 6.4.1.2). Catalysed by acetyl-CoA carboxylase, biotin carboxylase subunit: Lreu_0984; acetyl-CoA carboxylase carboxyl transferase subunit alpha: Lreu_0982; acetyl-CoA carboxylase carboxyl transferase subunit beta: Lreu_0983; acetyl-CoA carboxylase biotin carboxyl carrier protein: Lreu_0986.
- Malonyl-CoA <=> Dodecanoyl-[acyl-carrier protein]. Malonyl-CoA + Acetyl-CoA <=> Dodecanoyl-[acyl-carrier protein] (R11671). Catalysed by 3-oxoacyl-[acyl-carrier protein] reductase: Lreu_0988; enoyl-[acyl-carrier protein] reductase I: Lreu_0981; [acyl-carrier-protein] S-malonyltransferase: Lreu_0989.
- Pyruvate <=> Phosphoenolpyruvate. ATP + Pyruvate <=> ADP + Phosphoenolpyruvate (R00200, EC 2.7.1.40). Catalysed by pyruvate kinase: Lreu_0751.
- Pyruvate <=> Acetyl-CoA. Pyruvate + CoA + NAD+ <=> Acetyl-CoA + CO2 + NADH + H+ (R00209, EC 1.2.1.104). Catalysed by pyruvate dehydrogenase E1 component subunit alpha: Lreu_0631; pyruvate dehydrogenase E1 component subunit beta: Lreu_0632; dihydrolipoyl dehydrogenase: Lreu_0634; pyruvate dehydrogenase E2 component (dihydrolipoyllysine-residue acetyltransferase): Lreu_0633.
- Dimethylallyl diphosphate <=> tRNA containing 6-isopentenyladenosine. Dimethylallyl diphosphate + tRNA adenine <=> Diphosphate + tRNA containing 6-isopentenyladenosine (R01122, EC 2.5.1.75). Catalysed by tRNA dimethylallyltransferase: Lreu_1203.
- Menaquinone <=> Menaquinol. Menaquinone + H+ + NADH <=> Menaquinol + NAD+ (R02964, EC 1.6.5.2). Catalysed by NAD(P)H dehydrogenase (quinone): Lreu_0182.
- Phylloquinol <=> Phylloquinone. Phylloquinone + NADH + H+ <=> Phylloquinol + NAD+ (R03816, EC 1.6.5.2). Catalysed by NAD(P)H dehydrogenase (quinone): Lreu_0182.
- (S)-2-Acetolactate <=> (R)-Acetoin. (S)-2-Acetolactate <=> (R)-Acetoin + CO2 (R02948, EC 4.1.1.5). Catalysed by acetolactate decarboxylase: Lreu_0133.
- Diacetyl <=> (S)-Acetoin. Diacetyl + NADH + H+ <=> (S)-Acetoin + NAD+ (R09078, EC 1.1.1.304). Catalysed by meso-butanediol dehydrogenase / (S,S)-butanediol dehydrogenase / diacetyl reductase: Lreu_1449; meso-butanediol dehydrogenase / (S,S)-butanediol dehydrogenase / diacetyl reductase: Lreu_0162.
- L-Histidine <=> Histamine. L-Histidine <=> Histamine + CO2 (R01167, EC 4.1.1.22). Catalysed by histidine decarboxylase: Lreu_1832.
- 2-Oxoglutarate <=> Succinyl-CoA. 2-Oxoglutarate + CoA + NAD+ <=> Succinyl-CoA + CO2 + NADH + H+ (R08549, EC 1.2.1.105). Catalysed by dihydrolipoyl dehydrogenase: Lreu_0634.
- L-Glutamate <=> L-Glutamyl 5-phosphate. ATP + L-Glutamate <=> ADP + L-Glutamyl 5-phosphate (R00239, EC 2.7.2.11). Catalysed by glutamate 5-kinase: Lreu_0346.
- L-Serine <=> Pyruvate. L-Serine <=> Pyruvate + Ammonia (R00220, EC 4.3.1.17). Catalysed by L-serine dehydratase: Lreu_1073, Lreu_1074.
- L-Cystathionine <=> L-Homocysteine. L-Cystathionine + H2O <=> L-Homocysteine + Ammonia + Pyruvate (R01286, EC 4.4.1.13). Catalysed by cysteine-S-conjugate beta-lyase: Lreu_0293; cysteine-S-conjugate beta-lyase: Lreu_1912.
- L-Homocysteine <=> L-Methionine. S-Methyl-L-methionine + L-Homocysteine <=> 2 L-Methionine (R11063, EC 2.1.1.10). Catalysed by homocysteine S-methyltransferase: Lreu_1042.
- D-Glycerate <=> 2-Phospho-D-glycerate. D-Glycerate + ATP <=> 2-Phospho-D-glycerate + ADP (R08572, EC 2.7.1.165). Catalysed by glycerate 2-kinase: Lreu_0622.
- 2-Phospho-D-glycerate <=> 3-Phospho-D-glycerate (R01518, EC 5.4.2.11). Catalysed by 2,3-bisphosphoglycerate-dependent phosphoglycerate mutase: Lreu_0146, Lreu_0291.
- Ammonia <=> Carbamoyl phosphate. ATP + Ammonia + HCO3- <=> ADP + Carbamoyl phosphate + H2O (R00150, EC 2.7.2.2). Catalysed by carbamate kinase: Lreu_0426.
- Ammonia <=> L-Glutamine. L-Glutamine + H2O <=> L-Glutamate + Ammonia (R00256, EC 3.5.1.2, 6.3.5.5). Catalysed by glutaminase: Lreu_0246, Lreu_1254; carbamoyl-phosphate synthase large subunit: Lreu_0085, Lreu_0931; carbamoyl-phosphate synthase small subunit: Lreu_0086, Lreu_0930; phosphoribosylformylglycinamidine synthase subunit PurQ / glutaminase: Lreu_0139.
- L-Proline <=> (S)-1-Pyrroline-5-carboxylate. L-Proline + NAD+ <=> (S)-1-Pyrroline-5-carboxylate + NADH + H+ (R01248, EC 1.5.1.2). Catalysed by pyrroline-5-carboxylate reductase: Lreu_0033, Lreu_0344.
- L-Proline <=> (S)-1-Pyrroline-5-carboxylate. L-Proline + NADP+ <=> (S)-1-Pyrroline-5-carboxylate + NADPH + H+ (R01251, EC 1.5.1.2). Catalysed by pyrroline-5-carboxylate reductase: Lreu_0033, Lreu_0344.
- ATP + Glycerol <=> ADP + sn-Glycerol 3-phosphate (R00847, EC 2.7.1.30). Catalysed by glycerol kinase: Lreu_1065.
- Links Glycerol and Glycerone. Glycerol + NAD+ <=> Glycerone + NADH + H+ (R01034, EC 1.1.1.6). Catalysed by glycerol dehydrogenase: Lreu_1840.
- Phosphatidate <=> CDP-diacylglycerol. CTP + Phosphatidate <=> Diphosphate + CDP-diacylglycerol (R01799, EC 2.7.7.41). Catalysed by phosphatidate cytidylyltransferase: Lreu_0691.
- Phosphatidate <=> 1-Acyl-sn-glycerol 3-phosphate. Phosphatidate + CoA <=> 1-Acyl-sn-glycerol 3-phosphate + Acyl-CoA (R02241, EC 2.3.1.51). Catalysed by 1-acyl-sn-glycerol-3-phosphate acyltransferase: Lreu_0680.
- 1,2-Diacyl-sn-glycerol <=> Phosphatidate. ATP + 1,2-Diacyl-sn-glycerol <=> ADP + Phosphatidate (R02240, EC 2.7.1.107). Catalysed by diacylglycerol kinase (ATP): Lreu_1439.
- ADP <=> ATP. ATP + NDP <=> ADP + Nucleoside triphosphate (R00331, EC 2.7.4.6). Catalysed by nucleoside-diphosphate kinase: Lreu_0202.
- sn-Glycerol 3-phosphate <=> Glycerone phosphate. sn-Glycerol 3-phosphate + NAD+ <=> Glycerone phosphate + NADH + H+ (R00842, EC 1.1.1.94). Catalysed by glycerol-3-phosphate dehydrogenase (NAD(P)+): Lreu_0371.
- sn-Glycerol 3-phosphate <=> Glycerone phosphate. sn-Glycerol 3-phosphate + NADP+ <=> Glycerone phosphate + NADPH + H+ (R00844, EC 1.1.1.94). Catalysed by glycerol-3-phosphate dehydrogenase (NAD(P)+): Lreu_0371.
- sn-Glycerol 3-phosphate <=> 1-Acyl-sn-glycerol 3-phosphate. Acyl phosphate + sn-Glycerol 3-phosphate <=> 1-Acyl-sn-glycerol 3-phosphate + Orthophosphate (R12241, EC 2.3.1.275). Catalysed by acyl phosphate:glycerol-3-phosphate acyltransferase: Lreu_0781.
- D-Ribulose 5-phosphate <=> D-Xylulose 5-phosphate (R01529, EC 5.1.3.1). Catalysed by ribulose-phosphate 3-epimerase: Lreu_1167.
- 2-Polyprenyl-6-methoxy-1,4-benzoquinone <=> 2-Polyprenyl-3-methyl-6-methoxy-1,4-benzoquinone. 2-Polyprenyl-6-methoxy-1,4-benzoquinone + S-Adenosyl-L-methionine <=> 2-Polyprenyl-3-methyl-6-methoxy-1,4-benzoquinone + S-Adenosyl-L-homocysteine (R08774). Catalysed by demethylmenaquinone methyltransferase / 2-methoxy-6-polyprenyl-1,4-benzoquinol methylase: Lreu_1080, Lreu_1556.
- D-Fructose 1,6-bisphosphate <=> Glycerone phosphate + D-Glyceraldehyde 3-phosphate (R01068, EC 4.1.2.13). Catalysed by fructose-bisphosphate aldolase, class II: Lreu_0238.
- D-Glyceraldehyde 3-phosphate <=> Glycerone phosphate (R01015, EC 5.3.1.1). Catalysed by triosephosphate isomerase (TIM): Lreu_0171, Lreu_0237.
- D-Ribose 5-phosphate <=> 5-Phospho-alpha-D-ribose 1-diphosphate. ATP + D-Ribose 5-phosphate <=> AMP + 5-Phospho-alpha-D-ribose 1-diphosphate (R01049, EC 2.7.6.1). Catalysed by ribose-phosphate pyrophosphokinase: Lreu_0221, Lreu_0609.
- D-Ribose 5-phosphate <=> D-Ribulose 5-phosphate (R01056, EC 5.3.1.6). Catalysed by ribose 5-phosphate isomerase A: Lreu_0298.
- L-2-Aminoadipate <=> 2-Oxoadipate. L-2-Aminoadipate + 2-Oxoglutarate <=> 2-Oxoadipate + L-Glutamate (R01939, EC 2.6.1.39). Catalysed by 2-aminoadipate transaminase: Lreu_0310, Lreu_1902.
- 2-Oxoadipate <=> Glutaryl-CoA. 2-Oxoadipate + CoA + NAD+ <=> Glutaryl-CoA + CO2 + NADH + H+ (R01933, EC 1.2.1.-). Catalysed by dihydrolipoyl dehydrogenase: Lreu_0634.
- 2,3,4,5-Tetrahydrodipicolinate <=> N-Acetyl-L-2-amino-6-oxopimelate. 2,3,4,5-Tetrahydrodipicolinate + Acetyl-CoA + H2O <=> N-Acetyl-L-2-amino-6-oxopimelate + CoA (R04364, EC 2.3.1.89). Catalysed by tetrahydrodipicolinate N-acetyltransferase: Lreu_0613.
- L-Arginine <=> L-Citrulline. L-Arginine + H2O <=> L-Citrulline + Ammonia (R00552, EC 3.5.3.6). Catalysed by arginine deiminase: Lreu_0445.
- (S)-Malate <=> Fumarate. (S)-Malate <=> Fumarate + H2O (R01082, EC 4.2.1.2). Catalysed by fumarate hydratase, class II: Lreu_1531.
- D-Glucose 1-phosphate <=> alpha-D-Glucose 6-phosphate (R00959, EC 5.4.2.2). Catalysed by phosphoglucomutase: Lreu_0380.
- alpha-D-Glucose 6-phosphate <=> beta-D-Glucose 6-phosphate (R02739, EC 5.3.1.9). Catalysed by glucose-6-phosphate isomerase: Lreu_0420.
- beta-D-Glucose 6-phosphate <=> D-Glucono-1,5-lactone 6-phosphate. beta-D-Glucose 6-phosphate + NADP+ <=> D-Glucono-1,5-lactone 6-phosphate + NADPH + H+ (R02736, EC 1.1.1.363, 1.1.1.49). Catalysed by glucose-6-phosphate 1-dehydrogenase: Lreu_1765.
- D-Glucono-1,5-lactone 6-phosphate <=> 6-Phospho-D-gluconate. D-Glucono-1,5-lactone 6-phosphate + H2O <=> 6-Phospho-D-gluconate (R02035, EC 3.1.1.31). Catalysed by 6-phosphogluconolactonase: Lreu_0578.
- 6-Phospho-D-gluconate <=> D-Ribulose 5-phosphate. 6-Phospho-D-gluconate + NADP+ <=> D-Ribulose 5-phosphate + CO2 + NADPH + H+ (R01528, EC 1.1.1.44). Catalysed by 6-phosphogluconate dehydrogenase: Lreu_1766.
- 6-Phospho-D-gluconate <=> D-Ribulose 5-phosphate. 6-Phospho-D-gluconate + NAD+ <=> D-Ribulose 5-phosphate + CO2 + NADH + H+ (R10221, EC 1.1.1.343). Catalysed by 6-phosphogluconate dehydrogenase: Lreu_1766.
- beta-D-Glucose 6-phosphate <=> D-Glucono-1,5-lactone 6-phosphate. beta-D-Glucose 6-phosphate + NAD+ <=> D-Glucono-1,5-lactone 6-phosphate + NADH + H+ (R10907, EC 1.1.1.363). Catalysed by glucose-6-phosphate 1-dehydrogenase: Lreu_1765.
- alpha-D-Glucose 6-phosphate <=> beta-D-Fructose 6-phosphate (R02740, EC 5.3.1.9). Catalysed by glucose-6-phosphate isomerase: Lreu_0420.
- alpha-D-Glucose 6-phosphate <=> D-Fructose 6-phosphate (R13199, EC 5.3.1.9). Catalysed by glucose-6-phosphate isomerase: Lreu_0420.
- D-Glucose 1-phosphate <=> D-Glucose 6-phosphate (R08639, EC 5.4.2.2). Catalysed by phosphoglucomutase: Lreu_0380.
- D-Glucose 6-phosphate <=> D-Glucose. ATP + D-Glucose <=> ADP + D-Glucose 6-phosphate (R00299, EC 2.7.1.2). Catalysed by glucokinase: Lreu_1206.
- D-Gluconic acid <=> 6-Phospho-D-gluconate. ATP + D-Gluconic acid <=> ADP + 6-Phospho-D-gluconate (R01737, EC 2.7.1.12). Catalysed by gluconokinase: Lreu_0793, Lreu_0861.
- D-Glucose 6-phosphate <=> D-Fructose 6-phosphate (R00771, EC 5.3.1.9). Catalysed by glucose-6-phosphate isomerase: Lreu_0420.
- 1D-myo-Inositol 3-phosphate <=> myo-Inositol. 1D-myo-Inositol 3-phosphate + H2O <=> myo-Inositol + Orthophosphate (R01187, EC 3.1.3.25). Catalysed by myo-inositol-1(or 4)-monophosphatase: Lreu_0636.
- Starch <=> Maltose + Dextrin. Starch <=> Dextrin + Maltose (R02112, EC 3.2.1.133). Catalysed by cyclomaltodextrinase / maltogenic alpha-amylase / neopullulanase: Lreu_1613.
- Maltodextrin <=> Maltose. Maltodextrin + H2O <=> Maltose (R11262, EC 3.2.1.133). Catalysed by cyclomaltodextrinase / maltogenic alpha-amylase / neopullulanase: Lreu_1613.
- Penicillin <=> Penicilloic acid. Penicillin + H2O <=> Penicilloic acid (R06363, EC 3.5.2.6). Catalysed by beta-lactamase class A: Lreu_1541.
- Fe-coproporphyrin III <=> Coproporphyrin III. Fe-coproporphyrin III + 2 H+ <=> Coproporphyrin III + Fe2+ (R11329, EC 4.99.1.9). Catalysed by protoporphyrin/coproporphyrin ferrochelatase: Lreu_1554.
- AMP <=> ADP. ATP + AMP <=> 2 ADP (R00127, EC 2.7.4.3). Catalysed by adenylate kinase: Lreu_1462.
- IMP <=> 1-(5'-Phosphoribosyl)-5-formamido-4-imidazolecarboxamide. IMP + H2O <=> 1-(5'-Phosphoribosyl)-5-formamido-4-imidazolecarboxamide (R01127, EC 3.5.4.10). Catalysed by phosphoribosylaminoimidazolecarboxamide formyltransferase / IMP cyclohydrolase: Lreu_0144.
- IMP <=> Xanthosine 5'-phosphate. IMP + NAD+ + H2O <=> Xanthosine 5'-phosphate + NADH + H+ (R01130, EC 1.1.1.205). Catalysed by IMP dehydrogenase: Lreu_0116.
- Xanthosine 5'-phosphate <=> Xanthine. Xanthosine 5'-phosphate + Diphosphate <=> Xanthine + 5-Phospho-alpha-D-ribose 1-diphosphate (R02142, EC 2.4.2.22, 2.4.2.8). Catalysed by hypoxanthine phosphoribosyltransferase: Lreu_0267, Lreu_1925; xanthine phosphoribosyltransferase: Lreu_1447.
- Xanthosine 5'-phosphate <=> Xanthosine. Xanthosine 5'-phosphate + H2O <=> Xanthosine + Orthophosphate (R02719, EC 3.1.3.5). Catalysed by 5'-nucleotidase: Lreu_1029.
- Xanthosine <=> Xanthine. Xanthosine + Orthophosphate <=> Xanthine + alpha-D-Ribose 1-phosphate (R02297, EC 2.4.2.1). Catalysed by purine-nucleoside phosphorylase: Lreu_0114.
- L-Asparagine <=> L-Aspartate. ATP + L-Aspartate + Ammonia <=> AMP + Diphosphate + L-Asparagine (R00483, EC 6.3.1.1). Catalysed by aspartate--ammonia ligase: Lreu_1885.
- L-Asparagine <=> L-Aspartate. L-Asparagine + H2O <=> L-Aspartate + Ammonia (R00485, EC 3.5.1.1). Catalysed by L-asparaginase: Lreu_1900.
- L-Asparagine <=> L-Aspartate. ATP + L-Aspartate + L-Glutamine + H2O <=> AMP + Diphosphate + L-Asparagine + L-Glutamate (R00578, EC 6.3.5.4). Catalysed by asparagine synthase (glutamine-hydrolysing): Lreu_1938.
- (S)-Lactate <=> Pyruvate. (S)-Lactate + NAD+ <=> Pyruvate + NADH + H+ (R00703, EC 1.1.1.27). Catalysed by L-lactate dehydrogenase: Lreu_0194, Lreu_0716, Lreu_0907, Lreu_1272, Lreu_1394, Lreu_1903.
- Ethanol <=> Acetaldehyde. Ethanol + NAD+ <=> Acetaldehyde + NADH + H+ (R00754, EC 1.1.1.1). Catalysed by acetaldehyde dehydrogenase / alcohol dehydrogenase: Lreu_0321; alcohol dehydrogenase, propanol-preferring: Lreu_1496, Lreu_1535.
- 5-Phosphoribosylamine <=> 5-Phospho-alpha-D-ribose 1-diphosphate. 5-Phosphoribosylamine + Diphosphate + L-Glutamate <=> L-Glutamine + 5-Phospho-alpha-D-ribose 1-diphosphate + H2O (R01072, EC 2.4.2.14). Catalysed by amidophosphoribosyltransferase: Lreu_0141.
- alpha-D-Glucose <=> beta-D-Glucose (R01602, EC 5.1.3.3). Catalysed by aldose 1-epimerase: Lreu_1538.
- beta-D-Glucose <=> beta-D-Glucose 6-phosphate. ATP + beta-D-Glucose <=> ADP + beta-D-Glucose 6-phosphate (R01600, EC 2.7.1.2). Catalysed by glucokinase: Lreu_1206.
- Apo-[acyl-carrier protein] <=> Acyl-carrier protein. CoA + Apo-[acyl-carrier protein] <=> Adenosine 3',5'-bisphosphate + Acyl-carrier protein (R01625, EC 2.7.8.7). Catalysed by holo-[acyl-carrier protein] synthase: Lreu_0254.
- alpha-D-Glucose <=> alpha-D-Glucose 6-phosphate. ATP + alpha-D-Glucose <=> ADP + alpha-D-Glucose 6-phosphate (R01786, EC 2.7.1.2). Catalysed by glucokinase: Lreu_1206.
- N6-Acetyl-LL-2,6-diaminoheptanedioate <=> LL-2,6-Diaminoheptanedioate. N6-Acetyl-LL-2,6-diaminoheptanedioate + H2O <=> Acetate + LL-2,6-Diaminoheptanedioate (R02733, EC 3.5.1.47). Catalysed by N-acetyldiaminopimelate deacetylase: Lreu_0614.
- (R,R)-Butane-2,3-diol <=> (R)-Acetoin. (R,R)-Butane-2,3-diol + NAD+ <=> (R)-Acetoin + NADH + H+ (R02946, EC 1.1.1.4). Catalysed by meso-butanediol dehydrogenase / (S,S)-butanediol dehydrogenase / diacetyl reductase: Lreu_1449.
- (S,S)-Butane-2,3-diol <=> (S)-Acetoin. (S,S)-Butane-2,3-diol + NAD+ <=> (S)-Acetoin + NADH + H+ (R03707, EC 1.1.1.76). Catalysed by meso-butanediol dehydrogenase / (S,S)-butanediol dehydrogenase / diacetyl reductase: Lreu_1449; meso-butanediol dehydrogenase / (S,S)-butanediol dehydrogenase / diacetyl reductase: Lreu_0162.
- 5-Phosphoribosylamine <=> 5'-Phosphoribosylglycinamide. ATP + 5-Phosphoribosylamine + Glycine <=> ADP + Orthophosphate + 5'-Phosphoribosylglycinamide (R04144, EC 6.3.4.13). Catalysed by phosphoribosylamine---glycine ligase: Lreu_0145.
- 5'-Phosphoribosylglycinamide <=> 5'-Phosphoribosyl-N-formylglycinamide. 10-Formyltetrahydrofolate + 5'-Phosphoribosylglycinamide <=> Tetrahydrofolate + 5'-Phosphoribosyl-N-formylglycinamide (R04325, EC 2.1.2.2). Catalysed by phosphoribosylglycinamide formyltransferase 1: Lreu_0143.
- 5'-Phosphoribosyl-N-formylglycinamide <=> 2-(Formamido)-N1-(5'-phosphoribosyl)acetamidine. ATP + 5'-Phosphoribosyl-N-formylglycinamide + L-Glutamine + H2O <=> ADP + Orthophosphate + 2-(Formamido)-N1-(5'-phosphoribosyl)acetamidine + L-Glutamate (R04463, EC 6.3.5.3). Catalysed by phosphoribosylformylglycinamidine synthase subunit PurS: Lreu_0138; phosphoribosylformylglycinamidine synthase subunit PurQ / glutaminase: Lreu_0139; phosphoribosylformylglycinamidine synthase subunit PurL: Lreu_0140.
- 2-(Formamido)-N1-(5'-phosphoribosyl)acetamidine <=> Aminoimidazole ribotide. ATP + 2-(Formamido)-N1-(5'-phosphoribosyl)acetamidine <=> ADP + Orthophosphate + Aminoimidazole ribotide (R04208, EC 6.3.3.1). Catalysed by phosphoribosylformylglycinamidine cyclo-ligase: Lreu_0142.
- Aminoimidazole ribotide <=> 5-Carboxyamino-1-(5-phospho-D-ribosyl)imidazole. ATP + Aminoimidazole ribotide + HCO3- <=> ADP + Orthophosphate + 5-Carboxyamino-1-(5-phospho-D-ribosyl)imidazole (R07404, EC 6.3.4.18). Catalysed by 5-(carboxyamino)imidazole ribonucleotide synthase: Lreu_0135, Lreu_1446.
- 5-Carboxyamino-1-(5-phospho-D-ribosyl)imidazole <=> 1-(5-Phospho-D-ribosyl)-5-amino-4-imidazolecarboxylate (R07405, EC 5.4.99.18). Catalysed by 5-(carboxyamino)imidazole ribonucleotide mutase: Lreu_0134.
- 1-(5-Phospho-D-ribosyl)-5-amino-4-imidazolecarboxylate <=> 1-(5'-Phosphoribosyl)-5-amino-4-(N-succinocarboxamide)-imidazole. ATP + 1-(5-Phospho-D-ribosyl)-5-amino-4-imidazolecarboxylate + L-Aspartate <=> ADP + Orthophosphate + 1-(5'-Phosphoribosyl)-5-amino-4-(N-succinocarboxamide)-imidazole (R04591, EC 6.3.2.6). Catalysed by phosphoribosylaminoimidazole-succinocarboxamide synthase: Lreu_0137.
- 1-(5'-Phosphoribosyl)-5-amino-4-(N-succinocarboxamide)-imidazole <=> 1-(5'-Phosphoribosyl)-5-amino-4-imidazolecarboxamide. 1-(5'-Phosphoribosyl)-5-amino-4-(N-succinocarboxamide)-imidazole <=> Fumarate + 1-(5'-Phosphoribosyl)-5-amino-4-imidazolecarboxamide (R04559, EC 4.3.2.2). Catalysed by adenylosuccinate lyase: Lreu_0136.
- 1-(5'-Phosphoribosyl)-5-amino-4-imidazolecarboxamide <=> 1-(5'-Phosphoribosyl)-5-formamido-4-imidazolecarboxamide. 10-Formyltetrahydrofolate + 1-(5'-Phosphoribosyl)-5-amino-4-imidazolecarboxamide <=> Tetrahydrofolate + 1-(5'-Phosphoribosyl)-5-formamido-4-imidazolecarboxamide (R04560, EC 2.1.2.3). Catalysed by phosphoribosylaminoimidazolecarboxamide formyltransferase / IMP cyclohydrolase: Lreu_0144.
- N6-Acetyl-LL-2,6-diaminoheptanedioate <=> N-Acetyl-L-2-amino-6-oxopimelate. N6-Acetyl-LL-2,6-diaminoheptanedioate + 2-Oxoglutarate <=> N-Acetyl-L-2-amino-6-oxopimelate + L-Glutamate (R04467, EC 2.6.1.-). Catalysed by aminotransferase: Lreu_0044, Lreu_0617, Lreu_0744, Lreu_1200.
- 2-Octaprenyl-6-methoxy-1,4-benzoquinone <=> 2-Octaprenyl-3-methyl-6-methoxy-1,4-benzoquinone. 2-Octaprenyl-6-methoxy-1,4-benzoquinone + S-Adenosyl-L-methionine <=> 2-Octaprenyl-3-methyl-6-methoxy-1,4-benzoquinone + S-Adenosyl-L-homocysteine (R04990). Catalysed by demethylmenaquinone methyltransferase / 2-methoxy-6-polyprenyl-1,4-benzoquinol methylase: Lreu_1080, Lreu_1556.
- meso-2,3-Butanediol <=> (R)-Acetoin. meso-2,3-Butanediol + NAD+ <=> (R)-Acetoin + NADH + H+ (R10505, EC 1.1.1.-). Catalysed by meso-butanediol dehydrogenase / (S,S)-butanediol dehydrogenase / diacetyl reductase: Lreu_1449; meso-butanediol dehydrogenase / (S,S)-butanediol dehydrogenase / diacetyl reductase: Lreu_0162.
- UDP-glucose <=> D-Glucose 1-phosphate. UTP + D-Glucose 1-phosphate <=> Diphosphate + UDP-glucose (R00289, EC 2.7.7.9). Catalysed by UTP--glucose-1-phosphate uridylyltransferase: Lreu_0372.
- Sucrose <=> D-Fructose. Sucrose + H2O <=> D-Fructose + D-Glucose (R00801, EC 3.2.1.20). Catalysed by alpha-glucosidase: Lreu_1017.
- Enzyme N6-(dihydrolipoyl)lysine + NAD+ <=> Enzyme N6-(lipoyl)lysine + NADH + H+ (R07618, EC 1.8.1.4). Catalysed by dihydrolipoyl dehydrogenase: Lreu_0634.

Other genes on the map:
- Lreu_1161: phosphate:acyl-[acyl carrier protein] acyltransferase [K03621; EC 2.3.1.274]

Modules complete in this genome:
- Cysteine biosynthesis, serine => cysteine (M00021)
- Riboflavin biosynthesis, plants and bacteria, GTP => riboflavin/FMN/FAD (M00125)
- C10-C20 isoprenoid biosynthesis, bacteria (M00364)
